# Cardiolipin Biosynthesis CL(8:0/13:0/13:0/i-13:0) (SMP0227533)

Organism: Homo sapiens
Category: Metabolite Pathway / Metabolic

## Description
Cardiolipin (CL) is an important component of the inner mitochondrial membrane where it constitutes about 20% of the total lipid composition. It is essential for the optimal function of numerous enzymes that are involved in mitochondrial energy metabolism (Wikipedia). Cardiolipin biosynthesis occurs mainly in the mitochondria, but there also exists an alternative synthesis route for CDP-diacylglycerol that takes place in the endoplasmic reticulum. This second route may supplement this pathway. All membrane-localized enzymes are coloured dark green in the image. First, dihydroxyacetone phosphate (or glycerone phosphate) from glycolysis is used by the cytosolic enzyme glycerol-3-phosphate dehydrogenase [NAD(+)] to synthesize sn-glycerol 3-phosphate. Second, the mitochondrial outer membrane enzyme glycerol-3-phosphate acyltransferase esterifies an acyl-group to the sn-1 position of sn-glycerol 3-phosphate to form 1-acyl-sn-glycerol 3-phosphate (lysophosphatidic acid or LPA). Third, the enzyme 1-acyl-sn-glycerol-3-phosphate acyltransferase converts LPA into phosphatidic acid (PA or 1,2-diacyl-sn-glycerol 3-phosphate) by esterifying an acyl-group to the sn-2 position of the glycerol backbone. PA is then transferred to the inner mitochondrial membrane to continue cardiolipin synthesis. Fourth, magnesium-dependent phosphatidate cytidylyltransferase catalyzes the conversion of PA into CDP-diacylglycerol. Fifth, CDP-diacylglycerol--glycerol-3-phosphate 3-phosphatidyltransferase synthesizes phosphatidylglycerophosphate (PGP). Sixth, phosphatidylglycerophosphatase and protein-tyrosine phosphatase dephosphorylates PGP to form phosphatidylglycerol (PG). Last, cardiolipin synthase catalyzes the synthesis of cardiolipin by transferring a phosphatidyl group from a second CDP-diacylglycerol to PG. It requires a divalent metal cation cofactor.

## Reactions among these elements
1. Dihydroxyacetone phosphate + NADH => Glycerol 3-phosphate + NAD; catalyst: Glycerol-3-phosphate dehydrogenase [NAD(+)], cytoplasmic (GPD1)
2. Octanoyl-CoA + Glycerol 3-phosphate => Coenzyme A + LysoPA(8:0/0:0); catalyst: Glycerol-3-phosphate acyltransferase (GPAM)
3. LysoPA(8:0/0:0) + Tridecanoyl-CoA => Coenzyme A + PA(8:0/13:0); catalyst: 1-Acyl-sn-glycerol-3-phosphate acyltransferase epsilon

## Proteins
Glycerol-3-phosphate dehydrogenase [NAD(+)], cytoplasmic (GPD1, P21695); 1-Acyl-sn-glycerol-3-phosphate acyltransferase epsilon (AGPAT5, Q9NUQ2); Phosphatidate cytidylyltransferase 2 (CDS2, O95674); CDP-diacylglycerol--glycerol-3-phosphate 3-phosphatidyltransferase, mitochondrial (PGS1, Q32NB8); Phosphatidylglycerophosphatase and protein-tyrosine phosphatase 1 (PTPMT1, Q8WUK0); Cardiolipin synthase (CRLS1, Q9UJA2); Glycerol-3-phosphate acyltransferase

## Genes in the diagram
GPAM

## Metabolites
Coenzyme A; Cytidine monophosphate; Cytidine triphosphate; Dihydroxyacetone phosphate; Glycerol 3-phosphate; Hydrogen Ion; LysoPA(8:0/0:0); NAD; NADH; Octanoyl-CoA; PA(8:0/13:0); PG(16:0/16:0); Phosphate; Pyrophosphate; Tridecanoyl-CoA; Water

## References
PMID 16678169, PMID 21173190, PMID 22409430, PMID 18238778, PMID 16460752, PMID 24549054, PMID 7772607, PMID 14702039, PMID 17974005